Path2Models BMID000000142186: Lysine biosynthesis
Organism: Geobacillus sp. GHH01
18 reactions and 18 genes.
The model assigns no subsystems; reactions are grouped by the KEGG pathway of their KEGG reaction, so a group may be only a fragment of its pathway. Arrows are two-way because the pipeline did not curate directions.

1. ATP:L-aspartate 4-phosphotransferase, EC 2.7.2.4
   ATP + L-aspartate(1-) <-> 4-phosphonato-L-aspartic acid(2-) + ADP  (intracellular)
   Genes: GHH_c12010 or GHH_c32750

2. L-Aspartate-4-semialdehyde:NADP+ oxidoreductase (phosphorylating), EC 1.2.1.11
   H(+) + 4-phosphonato-L-aspartic acid(2-) + NADPH <-> L-aspartate 4-semialdehyde + NADP(+) + phosphate  (intracellular)
   Genes: GHH_c12000

3. L-Homoserine:NAD+ oxidoreductase, EC 1.1.1.3
   H(+) + NADH(2-) + L-aspartate 4-semialdehyde <-> L-homoserine zwitterion + NAD(+)  (intracellular)
   Genes: GHH_c30420

4. L-homoserine:NADP+ oxidoreductase, EC 1.1.1.3
   H(+) + L-aspartate 4-semialdehyde + NADPH <-> L-homoserine zwitterion + NADP(+)  (intracellular)
   Genes: GHH_c30420

5. 2,3,4,5-Tetrahydrodipicolinate:NADP+ oxidoreductase, EC 1.3.1.26
   H(+) + NADPH + (S)-2,3-dihydrodipicolinate <-> (S)-2,3,4,5-tetrahydrodipicolinate(2-) + NADP(+)  (intracellular)
   Genes: GHH_c22740

6. LysW-gamma-L-alpha-aminoadipate 6-semialdehyde:NADP+ 6-oxidoreductase (phosphorylating), EC 1.2.1.-
   H(+) + LysW-gamma-L-alpha-aminoadipyl 6-phosphate + NADPH <-> 2 H(+) + LysW-gamma-L-alpha-aminoadipate 6-semialdehyde + NADP(+) + phosphate  (intracellular)
   Genes: GHH_c35460

7. LL-2,6-diaminoheptanedioate:2-oxoglutarate aminotransferase, EC 2.6.1.83
   H(+) + H2O + (S)-2,3,4,5-tetrahydrodipicolinate(2-) + L-glutamate <-> 2-oxoglutarate + (2S,6S)-2,6-diaminopimelic acid dizwitterion  (intracellular)
   Genes: GHH_c03930

8. N6-Acetyl-LL-2,6-diaminoheptanedioate amidohydrolase, EC 3.5.1.47
   acetate + (2S,6S)-2,6-diaminopimelic acid dizwitterion <-> N-acetyl-LL-2,6-diaminopimelate(1-) + H2O  (intracellular)
   Genes: GHH_c09900

9. R04467, EC 2.6.1.-
   (S)-2-acetamido-6-oxopimelate(2-) + L-glutamate <-> N-acetyl-LL-2,6-diaminopimelate(1-) + 2-oxoglutarate  (intracellular)
   Genes: GHH_c09760

10. N-Succinyl-LL-2,6-diaminoheptanedioate amidohydrolase, EC 3.5.1.18
   succinate(2-) + (2S,6S)-2,6-diaminopimelic acid dizwitterion <-> N-(3-carboxylatopropionyl)-LL-2,6-diaminopimelate(2-) + H2O  (intracellular)
   Genes: GHH_c29060

11. LL-2,6-Diaminoheptanedioate 2-epimerase, EC 5.1.1.7
   (2S,6S)-2,6-diaminopimelic acid dizwitterion <-> meso-2,6-diaminopimelic acid dizwitterion  (intracellular)
   Genes: GHH_c30350

12. meso-2,6-diaminoheptanedioate carboxy-lyase (L-lysine-forming), EC 4.1.1.20
   H(+) + meso-2,6-diaminopimelic acid dizwitterion <-> CO(2) + L-lysinium(1+)  (intracellular)
   Genes: GHH_c23870

13. UDP-N-acetylmuramoyl-L-alanyl-D-glutamate:(L)-meso-2,6-diaminoheptanedioate gamma-ligase (ADP-forming), EC 6.3.2.13
   H(+) + UDP-N-acetylmuramoyl-L-alanyl-D-gamma-glutamyl-meso-2,6-diaminoheptanedioate(4-) + ADP + phosphate <-> ATP + meso-2,6-diaminopimelic acid dizwitterion + UDP-N-acetylmuramoyl-L-alanyl-D-glutamate(4-)  (intracellular)
   Genes: GHH_c10520

14. 2,3,4,5-Tetrahydrodipicolinate:NAD+ oxidoreductase, EC 1.3.1.26
   H(+) + NADH(2-) + (S)-2,3-dihydrodipicolinate <-> (S)-2,3,4,5-tetrahydrodipicolinate(2-) + NAD(+)  (intracellular)
   Genes: GHH_c22740

15. Acetyl-CoA:L-2,3,4,5-tetrahydrodipicolinate N2-acetyltransferase, EC 2.3.1.89
   H2O + acetyl-CoA(4-) + (S)-2,3,4,5-tetrahydrodipicolinate(2-) <-> CoA + (S)-2-acetamido-6-oxopimelate(2-)  (intracellular)
   Genes: GHH_c09890

16. L-aspartate-4-semialdehyde hydro-lyase [adding pyruvate and cyclizing; (2S,4S)-4-hydroxy-2,3,4,5-tetrahydrodipicolinate-forming], EC 4.3.3.-, 4.3.3.7
   pyruvate + L-aspartate 4-semialdehyde <-> H(+) + H2O + (4S)-4-hydroxy-2,3,4,5-tetrahydro-(2S)-dipicolinate  (intracellular)
   Genes: GHH_c12020 or GHH_c31060

17. UDP-N-acetylmuramoyl-L-alanyl-D-glutamyl-meso-2,6-diaminoheptanedioate:D-alanyl-D-alanine ligase(ADP-forming), EC 6.3.2.10, 6.3.2.15
   H(+) + UDP-N-acetylmuramoyl-L-alanyl-D-glutamyl-6-carboxy-L-lysyl-D-alanyl-D-alanine + ADP + phosphate <-> UDP-N-acetylmuramoyl-L-alanyl-D-gamma-glutamyl-meso-2,6-diaminoheptanedioate(4-) + ATP + D-alanyl-D-alanine  (intracellular)
   Genes: GHH_c02450

18. 2-Hydroxybutane-1,2,4-tricarboxylate hydro-lyase, EC 4.2.1.114, 4.2.1.36, 4.2.1.79
   H2O + but-1-ene-1,2,4-tricarboxylate <-> (2R)-homocitrate  (intracellular)
   Genes: GHH_c12700

Genes: GHH_c12010, GHH_c32750, GHH_c12000, GHH_c30420, GHH_c03930, GHH_c02450, GHH_c12020, GHH_c31060, GHH_c22740, GHH_c09890, GHH_c09760, GHH_c09900, GHH_c29060, GHH_c30350, GHH_c23870, GHH_c10520, GHH_c12700, GHH_c35460